Membrane Lipid Metabolism in an organism or community that the file does not name
Subsystem of M1_S149.asm1 (Gibbons-Lab/2023_cdiff_venturelli), a genome-scale metabolic model of an organism or community that the file does not name. It holds 7 reactions and 9 genes.
The model file names no subsystems; reactions are grouped by the subsystem or pathway that their identifiers have in BiGG, VMH, KEGG or MetaCyc, so a group may be only a fragment of its pathway.

reaction | equation | compartment | EC | gene rule | PMID
ACCOAC: Acetyl-CoA carboxylase | Acetyl-CoA + ATP + Bicarbonate → ADP + H+ + Malonyl CoA + Phosphate | cytosol | 6.4.1.2 | M1_S149_k141_52_139 and M1_S149_k141_52_140 and M1_S149_k141_52_141 and M1_S149_k141_52_142 | -
ACOAD2f: Acyl-CoA dehydrogenase (hexanoyl-CoA) | FAD + Hexanoyl-CoA (n-C6:0CoA) ⇌ FADH2 + Trans-Hex-2-enoyl-CoA | cytosol | 1.3.99.3 | - | -
ACOAD3f: Acyl-CoA dehydrogenase (octanoyl-CoA) | FAD + Octanoyl-CoA (n-C8:0CoA) ⇌ FADH2 + Trans-Oct-2-enoyl-CoA | cytosol | 1.3.3.6, 1.3.8.7, 1.3.8.8, 1.3.99.-, 1.3.99.3 | - | -
ACOXT: Acetyl-CoA:oxalate CoA-transferase | Acetyl-CoA + Oxalate ⇌ Acetate + Oxalyl-CoA | cytosol | - | M1_S149_k141_124_75 | -
HACD1i: 3-hydroxyacyl-CoA dehydrogenase (acetoacetyl-CoA) | (S)-3-Hydroxybutanoyl-CoA + NAD+ → Acetoacetyl-CoA + H+ + NADH | cytosol | 1.1.1.35 | M1_S149_k141_109_28 | -
ACOAD1f: Acyl-CoA dehydrogenase (butanoyl-CoA) | Butanoyl-CoA + FAD → Crotonoyl-CoA + FADH2 | cytosol | 1.3.3.6, 1.3.8.1, 1.3.8.7, 1.3.99.-, 1.3.99.3 | - | -
ACOAD1fr: Acyl-CoA dehydrogenase (butanoyl-CoA) | Crotonoyl-CoA + FADH2 → Butanoyl-CoA + FAD | cytosol | - | M1_S149_k141_109_30 or M1_S149_k141_109_31 or M1_S149_k141_109_32 | -